Zeatin biosynthesis in Campylobacter jejuni subsp jejuni P854
Subsystem of AGORA2 Campylobacter jejuni subsp jejuni P854, a genome-scale metabolic model of Campylobacter jejuni subsp jejuni P854, version 2.01. It holds 3 reactions and 3 genes.

1. 2-Isopentenyl-diphosphate:ATP delta2-isopentenyltransferase
   ATP + Dimethylallyl diphosphate + H+ <-> Isopentenyladenosine-5-triphosphate + Diphosphate  (cytosol)
   Genes: IB90_RS05560 or WP_044261260.1

2. O-Acetyl-L-serine acetate-lyase (adding N6-substituted adenine)
   O-Acetyl-L-serine + trans-Zeatin <-> Acetate + H+ + Lupinate  (cytosol)
   Genes: WP_044261161.1

3. 2-Isopentenyl-diphosphate:ADP delta2-isopentenyltransferase
   ADP + Dimethylallyl diphosphate + H+ <-> Isopnetenyladenosine-5-diphosphate + Diphosphate  (cytosol)
   Genes: IB90_RS05560 or WP_044261260.1

Genes: IB90_RS05560, WP_044261260.1, WP_044261161.1